1262708.0 (lanl/friendlyNets): Glycolysis / Gluconeogenesis
Organism: Bacillus sp. CAG:988
10 reactions and 10 genes.
The model file names no subsystems; reactions are grouped by the subsystem or pathway that their identifiers have in BiGG, VMH, KEGG or MetaCyc, so a group may be only a fragment of its pathway.

- Glyceraldehyde3-phosphate + NAD + Phosphate ⇌ 1,3-Bisphospho-D-glycerate + NADH + H+ in the cytosol. D-Glyceraldehyde-3-phosphate:NAD+ oxidoreductase(phosphorylating) (EC 1.2.1.12, 1.2.1.59), encoded by CDE08397.1.
- 3-Phosphoglycerate + ATP ⇌ ADP + 1,3-Bisphospho-D-glycerate in the cytosol. ATP:3-phospho-D-glycerate 1-phosphotransferase (EC 2.7.2.3), encoded by CDE08400.1.
- Acetaldehyde + H2O + NAD → NADH + Acetate + 2 H+ in the cytosol. Acetaldehyde:NAD+ oxidoreductase (EC 1.2.1.3, 1.2.1.5), encoded by CDE07272.1.
- beta-D-Glucose 6-phosphate ⇌ D-fructose-6-phosphate in the cytosol. beta-D-Glucose 6-phosphate ketol-isomerase (EC 5.3.1.9), encoded by CDE08359.1.
- NAD + L-Lactate ⇌ NADH + Pyruvate + H+ in the cytosol. (S)-Lactate:NAD+ oxidoreductase (EC 1.1.1.27), encoded by CDE09043.1.
- Pyruvate + ATP → Phosphoenolpyruvate + ADP + H+ in the cytosol. ATP:pyruvate 2-O-phosphotransferase (EC 2.7.1.40), encoded by CDE08158.1 or CDE08985.1.
- 2-Phospho-D-glycerate ⇌ H2O + Phosphoenolpyruvate in the cytosol. 2-phospho-D-glycerate hydro-lyase (phosphoenolpyruvate-forming) (EC 4.2.1.11), encoded by CDE09350.1.
- Glyceraldehyde3-phosphate ⇌ Glycerone-phosphate in the cytosol. D-glyceraldehyde-3-phosphate aldose-ketose-isomerase (EC 5.3.1.1), encoded by CDE08403.1.
- 2-Phospho-D-glycerate ⇌ 3-Phosphoglycerate in the cytosol. 2-Phospho-D-glycerate 2,3-phosphomutase (EC 5.4.2.1, 5.4.2.11, 5.4.2.12), encoded by CDE09168.1.
- Glucose-1-phosphate → D-glucose-6-phosphate in the cytosol. alpha-D-Glucose 1-phosphate 1,6-phosphomutase (EC 5.4.2.2, 5.4.2.5), no gene assigned.